# Nucleotide metabolism - Sulfitobacter donghicola
KEGG pathway sdo01232
Organism: Sulfitobacter donghicola (Prokaryotes > Bacteria > Alphaproteobacteria > Sulfitobacter)
Projected from a reference pathway through KEGG orthologs, so not all of it need apply to this organism.
Class: Pathway map

Deoxyribonucleotide biosynthesis, ADP/GDP/CDP/UDP => dATP/dGTP/dCTP/dUTP (module M00053, complete in this genome):
(1) ADP => dADP. dADP + Thioredoxin disulfide + H2O <=> Thioredoxin + ADP (R02017, EC 1.17.4.1). Catalysed by ribonucleoside-diphosphate reductase alpha chain: SD1155_06430; ribonucleoside-diphosphate reductase beta chain: nrdF (SD1155_06435).
(2) dADP <=> dATP. ATP + dADP <=> ADP + dATP (R01137, EC 2.7.4.6). Catalysed by nucleoside-diphosphate kinase: SD1155_09460.
(3) New starting compound: GDP => dGDP. dGDP + Thioredoxin disulfide + H2O <=> GDP + Thioredoxin (R02019, EC 1.17.4.1). Catalysed by ribonucleoside-diphosphate reductase alpha chain: SD1155_06430; ribonucleoside-diphosphate reductase beta chain: nrdF.
(4) dGDP <=> dGTP. ATP + dGDP <=> ADP + dGTP (R01857, EC 2.7.4.6). Catalysed by nucleoside-diphosphate kinase: SD1155_09460.
(5) New starting compound: CDP => dCDP. dCDP + Thioredoxin disulfide + H2O <=> Thioredoxin + CDP (R02024, EC 1.17.4.1). Catalysed by ribonucleoside-diphosphate reductase alpha chain: SD1155_06430; ribonucleoside-diphosphate reductase beta chain: nrdF.
(6) dCDP <=> dCTP. ATP + dCDP <=> ADP + dCTP (R02326, EC 2.7.4.6). Catalysed by nucleoside-diphosphate kinase: SD1155_09460.
(7) New starting compound: UDP <=> dUDP. dUDP + Thioredoxin disulfide + H2O <=> Thioredoxin + UDP (R02018, EC 1.17.4.1). Catalysed by ribonucleoside-diphosphate reductase alpha chain: SD1155_06430; ribonucleoside-diphosphate reductase beta chain: nrdF.
(8) dUDP <=> dUTP. ATP + dUDP <=> ADP + dUTP (R02331, EC 2.7.4.6). Catalysed by nucleoside-diphosphate kinase: SD1155_09460.

Guanine ribonucleotide biosynthesis, IMP => GDP,GTP (module M00050, complete in this genome):
(1) IMP => Xanthosine 5'-phosphate. IMP + NAD+ + H2O <=> Xanthosine 5'-phosphate + NADH + H+ (R01130, EC 1.1.1.205). Catalysed by IMP dehydrogenase: SD1155_04835.
(2) Xanthosine 5'-phosphate => GMP. ATP + Xanthosine 5'-phosphate + Ammonia <=> AMP + Diphosphate + GMP (R01230, EC 6.3.5.2). Catalysed by GMP synthase (glutamine-hydrolysing): SD1155_04840. Alternatively: ATP + Xanthosine 5'-phosphate + L-Glutamine + H2O <=> AMP + Diphosphate + GMP + L-Glutamate (R01231, EC 6.3.5.2). Catalysed by GMP synthase (glutamine-hydrolysing): SD1155_04840.
(3) GMP <=> GDP. ATP + GMP <=> ADP + GDP (R00332, EC 2.7.4.8). Catalysed by guanylate kinase: SD1155_08210.
(4) GDP <=> GTP. ATP + GDP <=> ADP + GTP (R00330, EC 2.7.4.6). Catalysed by nucleoside-diphosphate kinase: SD1155_09460.

Pyrimidine ribonucleotide biosynthesis, UMP => UDP/UTP,CDP/CTP (module M00052, complete in this genome):
(1) UMP <=> UDP. ATP + UMP <=> ADP + UDP (R00158, EC 2.7.4.22). Catalysed by uridylate kinase: SD1155_08450.
(2) UDP <=> UTP. ATP + UDP <=> ADP + UTP (R00156, EC 2.7.4.6). Catalysed by nucleoside-diphosphate kinase: SD1155_09460.
(3) UTP => CTP. ATP + UTP + Ammonia <=> ADP + Orthophosphate + CTP (R00571, EC 6.3.4.2). Catalysed by CTP synthase: SD1155_00345. Alternatively: ATP + UTP + L-Glutamine + H2O <=> ADP + Orthophosphate + CTP + L-Glutamate (R00573, EC 6.3.4.2). Catalysed by CTP synthase: SD1155_00345.
(4) CTP <=> CDP. ATP + CDP <=> ADP + CTP (R00570, EC 2.7.4.6). Catalysed by nucleoside-diphosphate kinase: SD1155_09460.

Adenine ribonucleotide biosynthesis, IMP => ADP,ATP (module M00049, complete in this genome):
(1) IMP => N6-(1,2-Dicarboxyethyl)-AMP. GTP + IMP + L-Aspartate <=> GDP + Orthophosphate + N6-(1,2-Dicarboxyethyl)-AMP (R01135, EC 6.3.4.4). Catalysed by adenylosuccinate synthase: SD1155_04160.
(2) N6-(1,2-Dicarboxyethyl)-AMP => AMP. N6-(1,2-Dicarboxyethyl)-AMP <=> Fumarate + AMP (R01083, EC 4.3.2.2). Catalysed by adenylosuccinate lyase: SD1155_11565.
(3) AMP <=> ADP. ATP + AMP <=> 2 ADP (R00127, EC 2.7.4.3). Catalysed by adenylate kinase: SD1155_00790.
(4) ADP <=> ATP. ATP + NDP <=> ADP + Nucleoside triphosphate (R00331, EC 2.7.4.6). Catalysed by nucleoside-diphosphate kinase: SD1155_09460.

Pyrimidine deoxyribonucleotide biosynthesis, UDP => dTTP (module M00938, partly present):
(1) UDP <=> dUDP. Reaction R02018 (SD1155_06430, nrdF), as in step 7 of module M00053.
(2) dUDP <=> dUTP. Reaction R02331 (SD1155_09460), as in step 8 of module M00053.
(3) dUTP => dUMP. Reaction R02100. No gene is listed for this step.
(4) dUMP => dTMP. dUMP + 5,10-Methylenetetrahydrofolate <=> Dihydrofolate + dTMP (R02101, EC 2.1.1.45). Catalysed by thymidylate synthase: SD1155_09290.
(5) dTMP => dTDP. ATP + dTMP <=> ADP + dTDP (R02094, EC 2.7.4.9). Catalysed by dTMP kinase: SD1155_05095.
(6) dTDP <=> dTTP. ATP + dTDP <=> ADP + dTTP (R02093, EC 2.7.4.6). Catalysed by nucleoside-diphosphate kinase: SD1155_09460.

Further reactions:
Adenosine => Inosine. Adenosine + H2O <=> Inosine + Ammonia (R01560, EC 3.5.4.4). Catalysed by purine-nucleoside/S-methyl-5'-thioadenosine phosphorylase / adenosine deaminase: SD1155_08095.
Inosine <=> Hypoxanthine. Inosine + Orthophosphate <=> Hypoxanthine + alpha-D-Ribose 1-phosphate (R01863, EC 2.4.2.1). Catalysed by purine-nucleoside phosphorylase: deoD (SD1155_00405); purine-nucleoside/S-methyl-5'-thioadenosine phosphorylase / adenosine deaminase: SD1155_08095.
Guanosine <=> Guanine. Guanosine + Orthophosphate <=> Guanine + alpha-D-Ribose 1-phosphate (R02147, EC 2.4.2.1). Catalysed by purine-nucleoside phosphorylase: deoD; purine-nucleoside/S-methyl-5'-thioadenosine phosphorylase / adenosine deaminase: SD1155_08095.
Adenine <=> AMP. AMP + Diphosphate <=> Adenine + 5-Phospho-alpha-D-ribose 1-diphosphate (R00190, EC 2.4.2.7). Catalysed by adenine phosphoribosyltransferase: SD1155_10235.
Hypoxanthine => IMP. IMP + Diphosphate <=> Hypoxanthine + 5-Phospho-alpha-D-ribose 1-diphosphate (R01132, EC 2.4.2.8). Catalysed by hypoxanthine phosphoribosyltransferase: hpt (SD1155_05235).
GMP => IMP. IMP + Ammonia + NADP+ <=> GMP + NADPH + H+ (R01134, EC 1.7.1.7). Catalysed by GMP reductase: guaC (SD1155_08840).
Deoxyguanosine => dGMP. ATP + Deoxyguanosine <=> ADP + dGMP (R01967, EC 2.7.1.113). Catalysed by deoxyguanosine kinase: SD1155_05575.
Deoxyguanosine <=> Guanine. Deoxyguanosine + Orthophosphate <=> Guanine + 2-Deoxy-D-ribose 1-phosphate (R01969, EC 2.4.2.1). Catalysed by purine-nucleoside phosphorylase: deoD.
Guanine => GMP. GMP + Diphosphate <=> Guanine + 5-Phospho-alpha-D-ribose 1-diphosphate (R01229, EC 2.4.2.22, 2.4.2.8). Catalysed by hypoxanthine phosphoribosyltransferase: hpt; xanthine phosphoribosyltransferase: xpt (SD1155_04825).
dGMP <=> dGDP. ATP + dGMP <=> ADP + dGDP (R02090, EC 2.7.4.8). Catalysed by guanylate kinase: SD1155_08210.
Uracil => UMP. UMP + Diphosphate <=> Uracil + 5-Phospho-alpha-D-ribose 1-diphosphate (R00966, EC 2.4.2.9). Catalysed by uracil phosphoribosyltransferase: SD1155_00265; pyrimidine operon attenuation protein / uracil phosphoribosyltransferase: SD1155_08155.
Uridine => UMP. ATP + Uridine <=> ADP + UMP (R00964, EC 2.7.1.48). Catalysed by uridine kinase: SD1155_10115.
Uridine => UMP. GTP + Uridine <=> GDP + UMP (R00968, EC 2.7.1.48). Catalysed by uridine kinase: SD1155_10115.
Uridine <=> Uracil. Uridine + Orthophosphate <=> Uracil + alpha-D-Ribose 1-phosphate (R01876, EC 2.4.2.2). Catalysed by pyrimidine-nucleoside phosphorylase: deoA (SD1155_00395).
Cytidine => CMP. ATP + Cytidine <=> ADP + CMP (R00513, EC 2.7.1.48). Catalysed by uridine kinase: SD1155_10115.
CMP <=> CDP. ATP + CMP <=> ADP + CDP (R00512, EC 2.7.4.25). Catalysed by CMP/dCMP kinase: SD1155_09500.
Cytidine => CMP. GTP + Cytidine <=> GDP + CMP (R00517, EC 2.7.1.48). Catalysed by uridine kinase: SD1155_10115.
Cytidine => Uridine. Cytidine + H2O <=> Uridine + Ammonia (R01878, EC 3.5.4.5). Catalysed by cytidine deaminase: cdd (SD1155_09925).
Cytidine <=> Cytosine. Cytidine + Orthophosphate <=> Cytosine + alpha-D-Ribose 1-phosphate (R02296, EC 2.4.2.2). Catalysed by pyrimidine-nucleoside phosphorylase: deoA.
dCMP => dUMP. dCMP + H2O <=> dUMP + Ammonia (R01663, EC 3.5.4.12). Catalysed by dCMP deaminase: SD1155_10025.
dUMP => dUDP. ATP + dUMP <=> ADP + dUDP (R02098, EC 2.7.4.9). Catalysed by dTMP kinase: SD1155_05095.
Deoxyuridine => dUMP. ATP + Deoxyuridine <=> ADP + dUMP (R02099, EC 2.7.1.21). Catalysed by thymidine kinase: SD1155_00300.
Deoxycytidine => dCMP. ATP + Deoxycytidine <=> ADP + dCMP (R01666, EC 2.7.1.74). Catalysed by deoxyadenosine/deoxycytidine kinase: SD1155_05570.
dCMP <=> dCDP. ATP + dCMP <=> ADP + dCDP (R01665, EC 2.7.4.25). Catalysed by CMP/dCMP kinase: SD1155_09500.
Deoxycytidine => Deoxyuridine. Deoxycytidine + H2O <=> Deoxyuridine + Ammonia (R02485, EC 3.5.4.5). Catalysed by cytidine deaminase: cdd.
Thymidine => dTMP. ATP + Thymidine <=> ADP + dTMP (R01567, EC 2.7.1.21). Catalysed by thymidine kinase: SD1155_00300.
Thymidine <=> Thymine. Thymidine + Orthophosphate <=> Thymine + 2-Deoxy-D-ribose 1-phosphate (R01570, EC 2.4.2.2). Catalysed by pyrimidine-nucleoside phosphorylase: deoA.
Adenosine <=> Adenine. Adenosine + Orthophosphate <=> Adenine + alpha-D-Ribose 1-phosphate (R01561, EC 2.4.2.1). Catalysed by purine-nucleoside phosphorylase: deoD; purine-nucleoside/S-methyl-5'-thioadenosine phosphorylase / adenosine deaminase: SD1155_08095.
Xanthine => Xanthosine 5'-phosphate. Xanthosine 5'-phosphate + Diphosphate <=> Xanthine + 5-Phospho-alpha-D-ribose 1-diphosphate (R02142, EC 2.4.2.22, 2.4.2.8). Catalysed by hypoxanthine phosphoribosyltransferase: hpt; xanthine phosphoribosyltransferase: xpt.
Xanthosine <=> Xanthine. Xanthosine + Orthophosphate <=> Xanthine + alpha-D-Ribose 1-phosphate (R02297, EC 2.4.2.1). Catalysed by purine-nucleoside phosphorylase: deoD.
ATP => dATP. ATP + Formate <=> dATP + CO2 + H2O (R11634, EC 1.1.98.6). Catalysed by ribonucleoside-triphosphate reductase (formate): SD1155_02910.
GTP => dGTP. GTP + Formate <=> dGTP + CO2 + H2O (R11633, EC 1.1.98.6). Catalysed by ribonucleoside-triphosphate reductase (formate): SD1155_02910.
UTP => dUTP. UTP + Formate <=> dUTP + CO2 + H2O (R11635, EC 1.1.98.6). Catalysed by ribonucleoside-triphosphate reductase (formate): SD1155_02910.
CTP => dCTP. CTP + Formate <=> dCTP + CO2 + H2O (R11636, EC 1.1.98.6). Catalysed by ribonucleoside-triphosphate reductase (formate): SD1155_02910.
XTP => Xanthosine 5'-phosphate. XTP + H2O <=> Xanthosine 5'-phosphate + Diphosphate (R02720, EC 3.6.1.66). Catalysed by XTP/dITP diphosphohydrolase: SD1155_07990.
dIDP <=> dITP. ATP + dIDP <=> ADP + dITP (R03530, EC 2.7.4.6). Catalysed by nucleoside-diphosphate kinase: SD1155_09460.
dITP => 2'-Deoxyinosine 5'-phosphate. dITP + H2O <=> 2'-Deoxyinosine 5'-phosphate + Diphosphate (R03531, EC 3.6.1.66). Catalysed by XTP/dITP diphosphohydrolase: SD1155_07990.
Deoxyinosine <=> Hypoxanthine. Deoxyinosine + Orthophosphate <=> Hypoxanthine + 2-Deoxy-D-ribose 1-phosphate (R02748, EC 2.4.2.1). Catalysed by purine-nucleoside phosphorylase: deoD.
IDP <=> ITP. ATP + IDP <=> ADP + ITP (R00722, EC 2.7.4.6). Catalysed by nucleoside-diphosphate kinase: SD1155_09460.
dAMP <=> dADP. ATP + dAMP <=> ADP + dADP (R01547, EC 2.7.4.3). Catalysed by adenylate kinase: SD1155_00790.
Deoxyadenosine => dAMP. ATP + Deoxyadenosine <=> ADP + dAMP (R02089, EC 2.7.1.76). Catalysed by deoxyadenosine/deoxycytidine kinase: SD1155_05570.
Deoxyadenosine <=> Adenine. Deoxyadenosine + Orthophosphate <=> Adenine + 2-Deoxy-D-ribose 1-phosphate (R02557, EC 2.4.2.1). Catalysed by purine-nucleoside phosphorylase: deoD.

Modules complete in this genome:
Adenine ribonucleotide biosynthesis, IMP => ADP,ATP (M00049)
Guanine ribonucleotide biosynthesis, IMP => GDP,GTP (M00050)
Pyrimidine ribonucleotide biosynthesis, UMP => UDP/UTP,CDP/CTP (M00052)
Deoxyribonucleotide biosynthesis, ADP/GDP/CDP/UDP => dATP/dGTP/dCTP/dUTP (M00053)
